Pathway: Bacterial secretion system - Pantoea ananatis LMG 5342
KEGG pathway plf03070
Organism: Pantoea ananatis LMG 5342 (Prokaryotes > Bacteria > Enterobacteria > Pantoea)
Genes are placed on KEGG's reference pathway by orthology. The organism may not use every step.
Class: Environmental Information Processing > Membrane transport

[Genes]
secA (PANA5342_3583): preprotein translocase subunit SecA [K03070; EC 7.4.2.8]
secB (PANA5342_0157): protein-export protein SecB [K03071]
secD (PANA5342_3337): preprotein translocase subunit SecD [K03072]
secE (PANA5342_4217): Preprotein translocase subunit SecE [K03073]
secF (PANA5342_3336): preprotein translocase subunit SecF [K03074]
secG (PANA5342_3846): Preprotein translocase subunit SecG [K03075]
secY (PANA5342_0442): Preprotein translocase subunit SecY [K03076]
ffh (PANA5342_1011): signal recognition particle protein [K03106; EC 3.6.5.4]
ftsY (PANA5342_0318): cell division protein FtsY [K03110]
tatA (PANA5342_4234): sec-independent protein translocase protein TatA [K03116]
tatB (PANA5342_4233): sec-independent protein translocase protein TatB [K03117]
tatC (PANA5342_4232): sec-independent protein translocase protein TatC [K03118]
yajC (PANA5342_3338): Preprotein translocase subunit YajC [K03210]
yidC (PANA5342_4338): membrane protein insertase [K03217]
tatE (PANA5342_3172): sec-independent protein translocase protein TatE [K03425]
icmF1 (PANA5342_1725): type VI secretion system protein ImpL [K11891]
icmF3 (PANA5342_2559): type VI secretion system protein ImpL [K11891]
hcp1 (PANA5342_1639): type VI secretion system secreted protein Hcp [K11903]
hcp3 (PANA5342_1640): type VI secretion system secreted protein Hcp [K11903]
hcp5 (PANA5342_1730): type VI secretion system secreted protein Hcp [K11903]
vgrG1 (PANA5342_1744): type VI secretion system secreted protein VgrG [K11904]
vgrG3 (PANA5342_1749): type VI secretion system secreted protein VgrG [K11904]
clpV (PANA5342_1742): type VI secretion system protein VasG [K11907]
tolC (PANA5342_0685): outer membrane efflux protein [K12340]
secM (PANA5342_3584): secretion monitor [K13301]
